One subsystem of AalgeraePRA109 (maureencarey/paradigm), a genome-scale metabolic model of an organism or community that the file does not name: 5 reactions and 4 genes.
The model file names no subsystems; reactions are grouped by the subsystem or pathway that their identifiers have in BiGG, VMH, KEGG or MetaCyc, so a group may be only a fragment of its pathway.

1. CTP synthase (glutamine), EC 6.3.4.2
   ATP + L-Glutamine + H2O + UTP → ADP + CTP + L-Glutamate + 2 H+ + Phosphate  (cytoplasm)
   Genes: H311_03052-t26_1-p1 or H311_04187-t26_1-p1

2. YUMP synthetase
   Alpha-D-Ribose 5-phosphate + Uracil → H2O + Pseudouridine 5 phosphate C9H11N2O9P  (cytoplasm)
   Genes: H311_03374-t26_1-p1 or H311_03679-t26_1-p1

3. GMP reductase, EC 1.7.1.7
   GMP + 2 H+ + Nicotinamide adenine dinucleotide phosphate - reduced → IMP + Nicotinamide adenine dinucleotide phosphate + Ammonium  (cytoplasm)

4. Adenylosuccinate synthase, EC 6.3.4.4
   L-Aspartate + GTP + IMP → N6-(1,2-Dicarboxyethyl)-AMP + GDP + 2 H+ + Phosphate  (cytoplasm)

5. Adenylsuccinate lyase, EC 4.3.2.2
   N6-(1,2-Dicarboxyethyl)-AMP ⇌ AMP + Fumarate  (cytoplasm)

Genes: H311_03052-t26_1-p1, H311_04187-t26_1-p1, H311_03374-t26_1-p1, H311_03679-t26_1-p1

Subsystem: Purine and Pyrimidine Biosynthesis